AGORA 1.03 Streptococcus cristatus ATCC 51100: Vitamin B6 metabolism
Organism: Streptococcus cristatus ATCC 51100
7 reactions and 6 genes.

1. Erythrose 4-phosphate dehydrogenase (E4PD), EC 1.2.1.72
   D-Erythrose 4-phosphate + H2O + NAD+ <-> 4-Phospho-D-erythronate + 2 H+ + NADH  (cytosol)
   Genes: 889201.3.peg.836

2. Erythronate 4-phosphate (4per) dehydrogenase (PERD), EC 1.1.1.290
   4-Phospho-D-erythronate + NAD+ <-> H+ + NADH + 2-Oxo-3-hydroxy-4-phosphobutanoate  (cytosol)
   Genes: 889201.3.peg.1029

3. O-Phospho-4-hydroxy-L-threonine:2-oxoglutarate aminotransferase (OHPBAT), EC 2.6.1.52
   L-glutamate(1-) + 2-Oxo-3-hydroxy-4-phosphobutanoate <-> 2-Oxoglutarate + O-Phospho-4-hydroxy-L-threonine  (cytosol)
   Genes: 889201.3.peg.1028

4. 4-Hydroxy-L-threonine synthase (4HTHRS), EC 4.2.3, 4.2.3.1
   H2O + O-Phospho-4-hydroxy-L-threonine -> 4-Hydroxy-L-threonine + phosphate  (cytosol)
   Genes: g.3631.peg.1843

5. Pyridoxamine Kinase (PYDAMK), EC 2.7.1.35
   ATP + Pyridoxamine -> ADP + H+ + Pyridoxamine 5-phosphate  (cytosol)
   Genes: g.3631.peg.503

6. Pyridoxal Kinase (PYDXK), EC 2.7.1.35
   ATP + Pyridoxal -> ADP + H+ + Pyridoxal 5-phosphate  (cytosol)
   Genes: 889201.3.peg.897

7. Pyridoxine Kinase (PYDXNK), EC 2.7.1.35
   ATP + Pyridoxine -> ADP + H+ + Pyridoxine 5-phosphate  (cytosol)
   Genes: g.3631.peg.503

Genes: g.3631.peg.1843, 889201.3.peg.836, 889201.3.peg.1028, 889201.3.peg.1029, g.3631.peg.503, 889201.3.peg.897